. (ModelSEED/MicrobiomeNotebooks): Peptidoglycan biosynthesis
Organism: Agathobacter rectalis ATCC 33656
7 reactions and 5 genes.
The model file names no subsystems; reactions are grouped by the subsystem or pathway that their identifiers have in BiGG, VMH, KEGG or MetaCyc, so a group may be only a fragment of its pathway.

1. UDP-N-acetylmuramoyl-L-alanyl-D-glutamyl-L-lysine:alanyl-D-alanine (rxn03141_c0), EC 6.3.2.10
   ATP + Ala-Ala + UDP-N-acetylmuramoyl-L-alanyl-gamma-D-glutamyl-L-lysine → ADP + Phosphate + H+ + UDPMurAc(oyl-L-Ala-D-gamma-Glu-L-Lys-D-Ala-D-Ala)  (cytosol)
   Genes: PDNKFB_15130

2. UDPMurAc(oyl-L-Ala-D-gamma-Glu-L-Lys-D-Ala-D-Ala):undecaprenyl-phosphate phospho-N-acetylmuramoyl-pentapeptide-transferase (rxn03903_c0), EC 2.7.8.13
   Undecaprenylphosphate + UDPMurAc(oyl-L-Ala-D-gamma-Glu-L-Lys-D-Ala-D-Ala) ⇌ UMP + MurAc(oyl-L-Ala-D-gamma-Glu-L-Lys-D-Ala-D-Ala)-diphospho- undecaprenol  (cytosol)
   Genes: PDNKFB_05785

3. UDP-N-acetylmuramoyl-L-alanyl-gamma-D-glutamyl-meso-2,6-diaminopimeloyl-D-alanyl-D-alanine:undecaprenyl-phosphate phospho-N-acetylmuramoyl-pentapeptide-transferase (rxn03904_c0), EC 2.7.8.13
   Undecaprenylphosphate + UDP-N-acetylmuramoyl-L-alanyl-D-glutamyl-6-carboxy-L-lysyl-D-alanyl- D-alanine ⇌ UMP + Undecaprenyl-diphospho-N-acetylmuramoyl-L-alanyl-D-glutamyl-meso-2-6-diaminopimeloyl-D-alanyl-D-alanine  (cytosol)
   Genes: PDNKFB_05785

4. UDP-N-acetyl-D-glucosamine:undecaprenyl-diphospho-N-acetylmuramoyl-L-alanyl-gamma-D-glutamyl-meso-2,6-diaminopimeloyl-D-alanyl-D-alanine 4-beta-N-acetylglucosaminlytransferase (rxn03408_c0), EC 2.4.1.227
   UDP-N-acetylglucosamine + Undecaprenyl-diphospho-N-acetylmuramoyl-L-alanyl-D-glutamyl-meso-2-6-diaminopimeloyl-D-alanyl-D-alanine ⇌ UDP + Undecaprenyl-diphospho-N-acetylmuramoyl--N-acetylglucosamine-L-ala-D-glu-meso-2-6-diaminopimeloyl-D-ala-D-ala  (cytosol)
   Genes: PDNKFB_11525

5. UDP-N-acetyl-D-glucosamine:N-acetyl-alpha-D-muramyl(oyl-L-Ala-gamma-D-Glu-L-Lys-D-Ala-D-Ala)-diphosphoundecaprenol 4-beta-N-acetylglucosaminlytransferase (rxn03933_c0), EC 2.4.1.227
   UDP-N-acetylglucosamine + MurAc(oyl-L-Ala-D-gamma-Glu-L-Lys-D-Ala-D-Ala)-diphospho- undecaprenol ⇌ UDP + Undecaprenyl-diphospho-N-acetylmuramoyl-(N-acetylglucosamine)-L-alanyl-gamma-D-glutamyl-L-lysyl-D-alanyl-D-alanine  (cytosol)
   Genes: PDNKFB_11525

6. Undecaprenyl-diphospho-N-acetylmuramoyl-(N-acetylglucosamine)-L-alanyl-gamma-D-glutamyl-L-lysyl-D-alanyl-D-alanine:ammonia ligase (ADP-forming) (rxn03407_c0), EC 6.3.5.-
   ATP + NH3 + Undecaprenyl-diphospho-N-acetylmuramoyl-(N-acetylglucosamine)-L-alanyl-gamma-D-glutamyl-L-lysyl-D-alanyl-D-alanine → ADP + Phosphate + H+ + Undecaprenyl-diphospho-N-acetylmuramoyl-(N-acetylglucosamine)-L-alanyl-D-isoglutaminyl-L-lysyl-D-alanyl-D-alanine  (cytosol)
   Genes: PDNKFB_00620

7. Undecaprenyl-diphosphate phosphohydrolase (rxn03901_c0), EC 3.6.1.27
   H2O + Bactoprenyl diphosphate → Phosphate + 2 H+ + Undecaprenylphosphate  (cytosol)
   Genes: PDNKFB_03290